Glycerophospholipid metabolism in Escherichia coli MP021017 12 (part 1 of 2)
Subsystem of AGORA2 Escherichia coli MP021017 12, a genome-scale metabolic model of Escherichia coli MP021017 12, version 2.01. It holds 210 reactions and 66 genes.

reaction | equation | compartment | EC | gene rule | PMID
2-Acyl-1-(1-alkenyl)-sn-glycero-3-phosphate hydrolase | 2-Acyl-1-(1-Alkenyl)-Sn-Glycero-3-Phosphate + H2O <-> 1-Alkenyl-2-acylglycerol + 2 H+ + phosphate | cytosol | - | WP_001301338.1 | -
CDPcholine:1-alkenyl-2-acylglycerol cholinephosphotransferase | 1-Alkenyl-2-acylglycerol + CDPcholine <-> Choline plasmalogen + CMP + H+ | cytosol | - | WP_001326708.1 | -
Acetyl-CoA:1-alkyl-sn-glycero-3-phosphate 2-O-acetyltransferase | 1-alkyl-sn-glycerol 3-phosphate(1-) + Acetyl-CoA + H+ <-> 2-Acetyl-1-alkyl-sn-glycero-3-phosphate + CoA | cytosol | - | WP_000989414.1 or ECMP02101712_RS14585 | -
14-methyl-hexa-decanoyl-ACP[acyl-carrier-protein] transferase | 14-methyl-hexa-decanoyl-ACP + CoA <-> acyl carrier protein + fa12coa,Anteiso-C17:0 CoA Anteisoheptadecanoyl-CoA | cytosol | 2.3.1.180 | ECMP02101712_RS17900 | -
2-methylbutanoyl-CoA[acyl-carrier-protein] transferase | 2-methylbutanoyl-CoA(4-) + acyl carrier protein <-> 2-methylbutanoyl-ACP,2-methylbutyryl-ACP + CoA | cytosol | 2.3.1.180 | ECMP02101712_RS17900 | -
12-methyl-tetra-decanoyl-ACP[acyl-carrier-protein] transferase | 12-methyl-tetra-decanoyl-ACP + CoA <-> acyl carrier protein + fa4coa,Anteiso-C15:0 CoA Anteisopentadecanoyl-CoA | cytosol | 2.3.1.180 | ECMP02101712_RS17900 | -
2-methylpropionyl-CoA[acyl-carrier-protein] transferase | acyl carrier protein + isobutyryl-CoA(4-) <-> 2-methylpropionyl-ACP,isobutyryl-ACP + CoA | cytosol | 2.3.1.180 | ECMP02101712_RS17900 | -
14-methyl-pentadecanoyl-ACP[acyl-carrier-protein] transferase | 14-methyl-pentadecanoyl-ACP + CoA <-> acyl carrier protein + fa6coa,Iso-C16:0 CoA Isohexadecanoyl-CoA | cytosol | 2.3.1.180 | ECMP02101712_RS17900 | -
15-methyl-hexa-decanoyl-ACP[acyl-carrier-protein] transferase | 15-methyl-hexa-decanoyl-ACP + CoA <-> acyl carrier protein + fa11coa, Iso-C17:0 CoA Isoheptadecanoyl-CoA | cytosol | 2.3.1.180 | ECMP02101712_RS17900 | -
13-methyl-tetra-decanoyl-ACP[acyl-carrier-protein] transferase | 13-methyl-tetra-decanoyl-ACP + CoA <-> acyl carrier protein + fa3coa,Iso-C15:0 CoA Isopentadecanoyl-CoA | cytosol | 2.3.1.180 | ECMP02101712_RS17900 | -
12-methyl-tridecanoyl-ACP[acyl-carrier-protein] transferase | 12-methyl-tridecanoyl-ACP + CoA <-> acyl carrier protein + fa1coa,Iso-C14:0 CoA Isotetradecanoyl-CoA | cytosol | 2.3.1.180 | ECMP02101712_RS17900 | -
3-methylbutanoyl-CoA[acyl-carrier-protein] transferase | acyl carrier protein + Isovaleryl-CoA <-> 3-methylbutanoyl-ACP,isovaleryl-ACP + CoA | cytosol | 2.3.1.180 | ECMP02101712_RS17900 | -
hexadecanoyl-ACP[acyl-carrier-protein] transferase | CoA + Palmitoyl-ACP (n-C16:0ACP) <-> acyl carrier protein + Palmitoyl-CoA (n-C16:0CoA) | cytosol | 2.3.1.180 | ECMP02101712_RS17900 | -
stearyl-ACP[acyl-carrier-protein] transferase | CoA + Octadecanoyl-ACP (n-C18:0ACP) <-> acyl carrier protein + Stearoyl-CoA (n-C18:0CoA) | cytosol | 2.3.1.180 | ECMP02101712_RS17900 | -
tetradecanoyl-ACP[acyl-carrier-protein] transferase | CoA + Myristoyl-ACP (n-C14:0ACP) <-> acyl carrier protein + Tetradecanoyl-CoA (n-C14:0CoA) | cytosol | 2.3.1.180 | ECMP02101712_RS17900 | -
myristoyl-1-acylglycerol-3-phosphate O-acyltransferase | 1-tetradecanoyl-sn-glycerol 3-phosphate + Tetradecanoyl-CoA (n-C14:0CoA) -> CoA + 1,2-ditetradecanoyl-sn-glycerol 3-phosphate | cytosol | 2.3.1.51 | ECMP02101712_RS08370 or WP_000965712.1 | -
CDP-diacylglycerol synthetase (n-C14:0) | CTP + H+ + 1,2-ditetradecanoyl-sn-glycerol 3-phosphate -> CDP-1,2-ditetradecanoylglycerol + Diphosphate | cytosol | 2.7.7.41 | WP_000922446.1 or ECMP02101712_RS22020 | -
CDP-Diacylglycerol pyrophostatase (n-C14:0) | CDP-1,2-ditetradecanoylglycerol + H2O -> CMP + 2 H+ + 1,2-ditetradecanoyl-sn-glycerol 3-phosphate | cytosol | 3.6.1.26 | WP_000708995.1 or ECMP02101712_RS03920 | -
Phosphatidylglycerol synthase (n-C14:0) | CDP-1,2-ditetradecanoylglycerol + Glycerol 3-phosphate -> CMP + H+ + Phosphatidylglycerophosphate (ditetradecanoyl, n-C14:0) | cytosol | 2.7.8.5 | ECMP02101712_RS13770 or WP_001160187.1 | -
phosphatidylglycerol phosphate phosphatase (n-C14:0) | H2O + Phosphatidylglycerophosphate (ditetradecanoyl, n-C14:0) -> Phosphatidylglycerol (ditetradecanoyl, n-C14:0) + phosphate | cytosol | 3.1.3.27 | (WP_001684652.1 or ECMP02101712_RS21165) or (ECMP02101712_RS16865 or WP_001256538.1) | -
myristoyl-cardiolipin synthase | 2 Phosphatidylglycerol (ditetradecanoyl, n-C14:0) <-> cardiolipin (tetratetradecanoyl, n-C14:0) + Glycerol | cytosol | 2.7.8.- | ECMP02101712_RS17010 or ECMP02101712_RS19390 | -
palmitoyl-cardiolipin synthase | 2 Phosphatidylglycerol (dihexadecanoyl, n-C16:0) <-> cardiolipin (tetrahexadecanoyl, n-C16:0) + Glycerol | cytosol | 2.7.8.- | ECMP02101712_RS19390 or ECMP02101712_RS17010 | -
stearoyl-cardiolipin synthase | 2 Phosphatidylglycerol (dioctadecanoyl, n-C18:0) <-> cardiolipin (tetraoctadecanoyl, n-C18:0) + Glycerol | cytosol | 2.7.8.- | ECMP02101712_RS17010 or ECMP02101712_RS19390 | -
anteisopentadecanoyl-cardiolipin synthase | 2 Phosphatidylglycerol (12-methyl-tetradecanoyl, anteiso-C15) <-> cardiolipin (12-methyl-tetradecanoyl, anteiso-C15) + Glycerol | cytosol | 2.7.8.- | ECMP02101712_RS17010 or ECMP02101712_RS19390 | -
anteisoheptadecanoyl-cardiolipin synthase | 2 Phosphatidylglycerol (14-methyl-hexadecanoyl, anteiso-C17) <-> cardiolipin (14-methyl-hexadecanoyl, anteiso-C17) + Glycerol | cytosol | 2.7.8.- | ECMP02101712_RS19390 or ECMP02101712_RS17010 | -
isotetradecanoyl-cardiolipin synthase | 2 Phosphatidylglycerol (12-methyltridecanoyl, iso-C14) <-> cardiolipin (12-methyl-tridecanoyl, iso-C14) + Glycerol | cytosol | 2.7.8.- | ECMP02101712_RS19390 or ECMP02101712_RS17010 | -
isopentadecanoyl-cardiolipin synthase | 2 Phosphatidylglycerol (13-methyltetradecanoyl, iso-C15) <-> cardiolipin (13-methyl-tetradecanoyl, iso-C15) + Glycerol | cytosol | 2.7.8.- | ECMP02101712_RS19390 or ECMP02101712_RS17010 | -
isohexadecanoyl-cardiolipin synthase | 2 Phosphatidylglycerol (14-methylpentadecanoyl, iso-C16) <-> cardiolipin (14-methyl-pentadecanoyl, iso-C16) + Glycerol | cytosol | 2.7.8.- | ECMP02101712_RS19390 or ECMP02101712_RS17010 | -
isoheptadecanoyl-cardiolipin synthase | 2 Phosphatidylglycerol (15-methyl-hexadecanoyl, iso-C17) <-> cardiolipin (15-methyl-hexadecanoyl, iso-C17) + Glycerol | cytosol | 2.7.8.- | ECMP02101712_RS17010 or ECMP02101712_RS19390 | -
Glycerol dehydrogenase | Glycerol + NAD+ -> glycerone + H+ + NADH | cytosol | 1.1.1.6 | (ECMP02101712_RS20480 or WP_000374004.1 or ECMP02101712_RS03755) or (ECMP02101712_RS20480 or ECMP02101712_RS03755 or WP_000374004.1) | -
Glycerol Kinase | ATP + Glycerol -> ADP + Glycerol 3-phosphate + H+ | cytosol | 2.7.1.30 | WP_000136788.1 or ECMP02101712_RS03880 | -
glycerol-3-phosphate acyltransferase (C12:0) | Dodecanoyl-ACP (n-C12:0ACP) + Glycerol 3-phosphate -> 1-acyl-sn-glycerol 3-phosphate(2-) + acyl carrier protein | cytosol | 2.3.1.15 | (WP_001272796.1 or ECMP02101712_RS03290) or (ECMP02101712_RS17910 and ECMP02101712_RS08175) | -
1-tetradecanoyl-sn-glycerol 3-phosphate O-acyltransferase (n-C12:0) | 1-acyl-sn-glycerol 3-phosphate(2-) + Dodecanoyl-ACP (n-C12:0ACP) -> acyl carrier protein + 1,2-didodecanoyl-sn-glycerol 3-phosphate | cytosol | 2.3.1.51 | ECMP02101712_RS08370 or WP_000965712.1 | -
CDP-diacylglycerol synthetase (n-C12:0) | CTP + H+ + 1,2-didodecanoyl-sn-glycerol 3-phosphate -> CDP-1,2-didodecanoylglycerol + Diphosphate | cytosol | 2.7.7.41 | ECMP02101712_RS22020 or WP_000922446.1 | -
CDP-Diacylglycerol pyrophostatase (n-C12:0) | CDP-1,2-didodecanoylglycerol + H2O -> CMP + 2 H+ + 1,2-didodecanoyl-sn-glycerol 3-phosphate | cytosol | 3.6.1.26 | WP_000708995.1 or ECMP02101712_RS03920 | -
Phosphatidylglycerol synthase (n-C12:0) | CDP-1,2-didodecanoylglycerol + Glycerol 3-phosphate -> CMP + H+ + Phosphatidylglycerophosphate (didodecanoyl, n-C12:0) | cytosol | 2.7.8.5 | WP_001160187.1 or ECMP02101712_RS13770 | -
phosphatidylglycerol phosphate phosphatase (n-C14:0) | H2O + Phosphatidylglycerophosphate (didodecanoyl, n-C12:0) -> Phosphatidylglycerol (didodecanoyl, n-C12:0) + phosphate | cytosol | 3.1.3.27 | (ECMP02101712_RS21165 or WP_001684652.1) or (WP_001256538.1 or ECMP02101712_RS16865) | -
Phosphatidylserine syntase (n-C12:0) | CDP-1,2-didodecanoylglycerol + L-serine -> CMP + H+ + phosphatidylserine (didodecanoyl, n-C12:0) | cytosol | 2.7.8.8 | ECMP02101712_RS10615 | -
Phosphatidylserine decarboxylase (n-C12:0) | H+ + phosphatidylserine (didodecanoyl, n-C12:0) -> CO2 + phosphatidylethanolamine (didodecanoyl, n-C12:0) | cytosol | 4.1.1.65 | ECMP02101712_RS02725 | -
Lysophospholipase L1 (2-acylglycerophosphotidate, n-C12:0) | 1-acyl-sn-glycerol 3-phosphate(2-) + H2O -> laurate + Glycerol 3-phosphate + H+ | cytosol | 3.1.1.5 | ECMP02101712_RS04360 | -
glycerol-3-phosphate acyltransferase (C14:0) | Glycerol 3-phosphate + Myristoyl-ACP (n-C14:0ACP) -> 1-tetradecanoyl-sn-glycerol 3-phosphate + acyl carrier protein | cytosol | 2.3.1.15 | (ECMP02101712_RS03290 or WP_001272796.1) or (ECMP02101712_RS17910 and ECMP02101712_RS08175) | -
1-tetradecanoyl-sn-glycerol 3-phosphate O-acyltransferase (n-C14:0) | 1-tetradecanoyl-sn-glycerol 3-phosphate + Myristoyl-ACP (n-C14:0ACP) -> acyl carrier protein + 1,2-ditetradecanoyl-sn-glycerol 3-phosphate | cytosol | 2.3.1.51 | WP_000965712.1 or ECMP02101712_RS08370 | -
Lysophospholipase L1 (2-acylglycerophosphotidate, n-C14:0) | 1-tetradecanoyl-sn-glycerol 3-phosphate + H2O -> Glycerol 3-phosphate + H+ + tetradecanoate (n-C14:0) | cytosol | 3.1.1.5 | ECMP02101712_RS04360 | -
glycerol-3-phosphate acyltransferase (C14:1) | Glycerol 3-phosphate + cis-tetradec-7-enoyl-[acyl-carrier protein] (n-C14:1) -> 1-tetradec-7-enoyl-sn-glycerol 3-phosphate + acyl carrier protein | cytosol | 2.3.1.15 | (ECMP02101712_RS03290 or WP_001272796.1) or (ECMP02101712_RS17910 and ECMP02101712_RS08175) | -
1-tetradec-7-enoyl-sn-glycerol 3-phosphate O-acyltransferase (n-C14:1) | 1-tetradec-7-enoyl-sn-glycerol 3-phosphate + cis-tetradec-7-enoyl-[acyl-carrier protein] (n-C14:1) -> acyl carrier protein + 1,2-ditetradec-7-enoyl-sn-glycerol 3-phosphate | cytosol | 2.3.1.51 | WP_000965712.1 or ECMP02101712_RS08370 | -
CDP-diacylglycerol synthetase (n-C14:1) | CTP + H+ + 1,2-ditetradec-7-enoyl-sn-glycerol 3-phosphate -> CDP-1,2-ditetradec-7-enoylglycerol + Diphosphate | cytosol | 2.7.7.41 | WP_000922446.1 or ECMP02101712_RS22020 | -
CDP-Diacylglycerol pyrophostatase (n-C14:1) | CDP-1,2-ditetradec-7-enoylglycerol + H2O -> CMP + 2 H+ + 1,2-ditetradec-7-enoyl-sn-glycerol 3-phosphate | cytosol | 3.6.1.26 | ECMP02101712_RS03920 or WP_000708995.1 | -
Phosphatidylglycerol synthase (n-C14:1) | CDP-1,2-ditetradec-7-enoylglycerol + Glycerol 3-phosphate -> CMP + H+ + Phosphatidylglycerophosphate (ditetradec-7-enoyl, n-C14:1) | cytosol | 2.7.8.5 | WP_001160187.1 or ECMP02101712_RS13770 | -
phosphatidylglycerol phosphate phosphatase (n-C14:1) | H2O + Phosphatidylglycerophosphate (ditetradec-7-enoyl, n-C14:1) -> Phosphatidylglycerol (ditetradec-7-enoyl, n-C14:1) + phosphate | cytosol | 3.1.3.27 | (ECMP02101712_RS21165 or WP_001684652.1) or (WP_001256538.1 or ECMP02101712_RS16865) | -
Phosphatidylserine syntase (n-C14:1) | CDP-1,2-ditetradec-7-enoylglycerol + L-serine -> CMP + H+ + phosphatidylserine (ditetradec-7-enoyl, n-C14:1) | cytosol | 2.7.8.8 | ECMP02101712_RS10615 | -
Phosphatidylserine decarboxylase (n-C14:1) | H+ + phosphatidylserine (ditetradec-7-enoyl, n-C14:1) -> CO2 + phosphatidylethanolamine (ditetradec-7-enoyl, n-C14:1) | cytosol | 4.1.1.65 | ECMP02101712_RS02725 | -
Lysophospholipase L1 (2-acylglycerophosphotidate, n-C14:1) | 1-tetradec-7-enoyl-sn-glycerol 3-phosphate + H2O -> Glycerol 3-phosphate + H+ + tetradecenoate (n-C14:1) | cytosol | 3.1.1.5 | ECMP02101712_RS04360 | -
glycerol-3-phosphate acyltransferase (C16:0) | Glycerol 3-phosphate + Palmitoyl-ACP (n-C16:0ACP) -> 1-hexadecanoyl-sn-glycerol 3-phosphate + acyl carrier protein | cytosol | 2.3.1.15 | (ECMP02101712_RS03290 or WP_001272796.1) or (ECMP02101712_RS08175 and ECMP02101712_RS17910) | -
palmitoyl-1-acylglycerol-3-phosphate O-acyltransferase | 1-hexadecanoyl-sn-glycerol 3-phosphate + Palmitoyl-CoA (n-C16:0CoA) -> CoA + 1,2-dihexadecanoyl-sn-glycerol 3-phosphate | cytosol | 2.3.1.51 | ECMP02101712_RS08370 or WP_000965712.1 | -
CDP-diacylglycerol synthetase (n-C16:0) | CTP + H+ + 1,2-dihexadecanoyl-sn-glycerol 3-phosphate -> CDP-1,2-dihexadecanoylglycerol + Diphosphate | cytosol | 2.7.7.41 | WP_000922446.1 or ECMP02101712_RS22020 | -
CDP-Diacylglycerol pyrophostatase (n-C16:0) | CDP-1,2-dihexadecanoylglycerol + H2O -> CMP + 2 H+ + 1,2-dihexadecanoyl-sn-glycerol 3-phosphate | cytosol | 3.6.1.26 | ECMP02101712_RS03920 or WP_000708995.1 | -
Phosphatidylglycerol synthase (n-C16:0) | CDP-1,2-dihexadecanoylglycerol + Glycerol 3-phosphate -> CMP + H+ + Phosphatidylglycerophosphate (dihexadecanoyl, n-C16:0) | cytosol | 2.7.8.5 | ECMP02101712_RS13770 or WP_001160187.1 | -
phosphatidylglycerol phosphate phosphatase (n-C16:0) | H2O + Phosphatidylglycerophosphate (dihexadecanoyl, n-C16:0) -> Phosphatidylglycerol (dihexadecanoyl, n-C16:0) + phosphate | cytosol | 3.1.3.27 | (WP_001684652.1 or ECMP02101712_RS21165) or (WP_001256538.1 or ECMP02101712_RS16865) | -
Phosphatidylserine syntase (n-C16:0) | CDP-1,2-dihexadecanoylglycerol + L-serine -> CMP + H+ + phosphatidylserine (dihexadecanoyl, n-C16:0) | cytosol | 2.7.8.8 | ECMP02101712_RS10615 | -
Phosphatidylserine decarboxylase (n-C16:0) | H+ + phosphatidylserine (dihexadecanoyl, n-C16:0) -> CO2 + phosphatidylethanolamine (dihexadecanoyl, n-C16:0) | cytosol | 4.1.1.65 | ECMP02101712_RS02725 | -
1-hexadecanoyl-sn-glycerol 3-phosphate O-acyltransferase (n-C16:0) | 1-hexadecanoyl-sn-glycerol 3-phosphate + Palmitoyl-ACP (n-C16:0ACP) -> acyl carrier protein + 1,2-dihexadecanoyl-sn-glycerol 3-phosphate | cytosol | 2.3.1.51 | ECMP02101712_RS08370 or WP_000965712.1 | -
Lysophospholipase L1 (2-acylglycerophosphotidate, n-C16:0) | 1-hexadecanoyl-sn-glycerol 3-phosphate + H2O -> Glycerol 3-phosphate + H+ + Hexadecanoate (n-C16:0) | cytosol | 3.1.1.5 | ECMP02101712_RS04360 | -
glycerol-3-phosphate acyltransferase (C16:1) | Glycerol 3-phosphate + cis-hexadec-9-enoyl-[acyl-carrier protein] (n-C16:1) -> 1-hexadec-9-enoyl-sn-glycerol 3-phosphate + acyl carrier protein | cytosol | 2.3.1.15 | (WP_001272796.1 or ECMP02101712_RS03290) or (ECMP02101712_RS17910 and ECMP02101712_RS08175) | -
1-hexadec-7-enoyl-sn-glycerol 3-phosphate O-acyltransferase (n-C16:1) | 1-hexadec-9-enoyl-sn-glycerol 3-phosphate + cis-hexadec-9-enoyl-[acyl-carrier protein] (n-C16:1) -> acyl carrier protein + 1,2-dihexadec-9-enoyl-sn-glycerol 3-phosphate | cytosol | 2.3.1.51 | ECMP02101712_RS08370 or WP_000965712.1 | -
CDP-diacylglycerol synthetase (n-C16:1) | CTP + H+ + 1,2-dihexadec-9-enoyl-sn-glycerol 3-phosphate -> CDP-1,2-dihexadec-9-enoylglycerol + Diphosphate | cytosol | 2.7.7.41 | WP_000922446.1 or ECMP02101712_RS22020 | -
CDP-Diacylglycerol pyrophostatase (n-C16:1) | CDP-1,2-dihexadec-9-enoylglycerol + H2O -> CMP + 2 H+ + 1,2-dihexadec-9-enoyl-sn-glycerol 3-phosphate | cytosol | 3.6.1.26 | WP_000708995.1 or ECMP02101712_RS03920 | -
Phosphatidylglycerol synthase (n-C16:1) | CDP-1,2-dihexadec-9-enoylglycerol + Glycerol 3-phosphate -> CMP + H+ + Phosphatidylglycerophosphate (dihexadec-9-enoyl, n-C16:1) | cytosol | 2.7.8.5 | WP_001160187.1 or ECMP02101712_RS13770 | -
phosphatidylglycerol phosphate phosphatase (n-C16:1) | H2O + Phosphatidylglycerophosphate (dihexadec-9-enoyl, n-C16:1) -> Phosphatidylglycerol (dihexadec-9-enoyl, n-C16:1) + phosphate | cytosol | 3.1.3.27 | (WP_001684652.1 or ECMP02101712_RS21165) or (WP_001256538.1 or ECMP02101712_RS16865) | -
Phosphatidylserine syntase (n-C16:1) | CDP-1,2-dihexadec-9-enoylglycerol + L-serine -> CMP + H+ + phosphatidylserine (dihexadec-9-enoyl, n-C16:1) | cytosol | 2.7.8.8 | ECMP02101712_RS10615 | -
Phosphatidylserine decarboxylase (n-C16:1) | H+ + phosphatidylserine (dihexadec-9-enoyl, n-C16:1) -> CO2 + phosphatidylethanolamine (dihexadec-9enoyl, n-C16:1) | cytosol | 4.1.1.65 | ECMP02101712_RS02725 | -
Lysophospholipase L1 (2-acylglycerophosphotidate, n-C16:1) | 1-hexadec-9-enoyl-sn-glycerol 3-phosphate + H2O -> Glycerol 3-phosphate + H+ + Hexadecenoate (n-C16:1) | cytosol | 3.1.1.5 | ECMP02101712_RS04360 | -
glycerol-3-phosphate acyltransferase (C18:0) | Glycerol 3-phosphate + Octadecanoyl-ACP (n-C18:0ACP) -> 1-octadecanoyl-sn-glycerol 3-phosphate + acyl carrier protein | cytosol | 2.3.1.15 | (WP_001272796.1 or ECMP02101712_RS03290) or (ECMP02101712_RS08175 and ECMP02101712_RS17910) | -
stearoyl-1-acylglycerol-3-phosphate O-acyltransferase | 1-octadecanoyl-sn-glycerol 3-phosphate + Stearoyl-CoA (n-C18:0CoA) -> CoA + 1,2-dioctadecanoyl-sn-glycerol 3-phosphate | cytosol | 2.3.1.51 | ECMP02101712_RS08370 or WP_000965712.1 | -
CDP-diacylglycerol synthetase (n-C18:0) | CTP + H+ + 1,2-dioctadecanoyl-sn-glycerol 3-phosphate -> CDP-1,2-dioctadecanoylglycerol + Diphosphate | cytosol | 2.7.7.41 | WP_000922446.1 or ECMP02101712_RS22020 | -
CDP-Diacylglycerol pyrophostatase (n-C18:0) | CDP-1,2-dioctadecanoylglycerol + H2O -> CMP + 2 H+ + 1,2-dioctadecanoyl-sn-glycerol 3-phosphate | cytosol | 3.6.1.26 | ECMP02101712_RS03920 or WP_000708995.1 | -
Phosphatidylglycerol synthase (n-C18:0) | CDP-1,2-dioctadecanoylglycerol + Glycerol 3-phosphate -> CMP + H+ + Phosphatidylglycerophosphate (dioctadecanoyl, n-C18:0) | cytosol | 2.7.8.5 | WP_001160187.1 or ECMP02101712_RS13770 | -
phosphatidylglycerol phosphate phosphatase (n-C18:0) | H2O + Phosphatidylglycerophosphate (dioctadecanoyl, n-C18:0) -> Phosphatidylglycerol (dioctadecanoyl, n-C18:0) + phosphate | cytosol | 3.1.3.27 | (ECMP02101712_RS21165 or WP_001684652.1) or (WP_001256538.1 or ECMP02101712_RS16865) | -
Phosphatidylserine syntase (n-C18:0) | CDP-1,2-dioctadecanoylglycerol + L-serine -> CMP + H+ + phosphatidylserine (dioctadecanoyl, n-C18:0) | cytosol | 2.7.8.8 | ECMP02101712_RS10615 | -
Phosphatidylserine decarboxylase (n-C18:0) | H+ + phosphatidylserine (dioctadecanoyl, n-C18:0) -> CO2 + phosphatidylethanolamine (dioctadecanoyl, n-C18:0) | cytosol | 4.1.1.65 | ECMP02101712_RS02725 | -
1-octadecanoyl-sn-glycerol 3-phosphate O-acyltransferase (n-C18:0) | 1-octadecanoyl-sn-glycerol 3-phosphate + Octadecanoyl-ACP (n-C18:0ACP) -> acyl carrier protein + 1,2-dioctadecanoyl-sn-glycerol 3-phosphate | cytosol | 2.3.1.51 | ECMP02101712_RS08370 or WP_000965712.1 | -
Lysophospholipase L1 (2-acylglycerophosphotidate, n-C18:0) | 1-octadecanoyl-sn-glycerol 3-phosphate + H2O -> Glycerol 3-phosphate + H+ + octadecanoate (n-C18:0) | cytosol | 3.1.1.5 | ECMP02101712_RS04360 | -
glycerol-3-phosphate acyltransferase (C18:1) | Glycerol 3-phosphate + cis-octadec-11-enoyl-[acyl-carrier protein] (n-C18:1) -> 1-octadec-11-enoyl-sn-glycerol 3-phosphate + acyl carrier protein | cytosol | 2.3.1.15 | (WP_001272796.1 or ECMP02101712_RS03290) or (ECMP02101712_RS08175 and ECMP02101712_RS17910) | -
1-octadec-7-enoyl-sn-glycerol 3-phosphate O-acyltransferase (n-C18:1) | 1-octadec-11-enoyl-sn-glycerol 3-phosphate + cis-octadec-11-enoyl-[acyl-carrier protein] (n-C18:1) -> acyl carrier protein + 1,2-dioctadec-11-enoyl-sn-glycerol 3-phosphate | cytosol | 2.3.1.51 | WP_000965712.1 or ECMP02101712_RS08370 | -
CDP-diacylglycerol synthetase (n-C18:1) | CTP + H+ + 1,2-dioctadec-11-enoyl-sn-glycerol 3-phosphate -> CDP-1,2-dioctadec-11-enoylglycerol + Diphosphate | cytosol | 2.7.7.41 | ECMP02101712_RS22020 or WP_000922446.1 | -
CDP-Diacylglycerol pyrophostatase (n-C18:1) | CDP-1,2-dioctadec-11-enoylglycerol + H2O -> CMP + 2 H+ + 1,2-dioctadec-11-enoyl-sn-glycerol 3-phosphate | cytosol | 3.6.1.26 | ECMP02101712_RS03920 or WP_000708995.1 | -
Phosphatidylglycerol synthase (n-C18:1) | CDP-1,2-dioctadec-11-enoylglycerol + Glycerol 3-phosphate -> CMP + H+ + Phosphatidylglycerophosphate (dioctadec-11-enoyl, n-C18:1) | cytosol | 2.7.8.5 | ECMP02101712_RS13770 or WP_001160187.1 | -
phosphatidylglycerol phosphate phosphatase (n-C18:1) | H2O + Phosphatidylglycerophosphate (dioctadec-11-enoyl, n-C18:1) -> Phosphatidylglycerol (dioctadec-11-enoyl, n-C18:1) + phosphate | cytosol | 3.1.3.27 | (WP_001684652.1 or ECMP02101712_RS21165) or (WP_001256538.1 or ECMP02101712_RS16865) | -
Phosphatidylserine syntase (n-C18:1) | CDP-1,2-dioctadec-11-enoylglycerol + L-serine -> CMP + H+ + phosphatidylserine (dioctadec-11-enoyl, n-C18:1) | cytosol | 2.7.8.8 | ECMP02101712_RS10615 | -
Phosphatidylserine decarboxylase (n-C18:1) | H+ + phosphatidylserine (dioctadec-11-enoyl, n-C18:1) -> CO2 + phosphatidylethanolamine (dioctadec-11-enoyl, n-C18:1) | cytosol | 4.1.1.65 | ECMP02101712_RS02725 | -
Lysophospholipase L1 (2-acylglycerophosphotidate, n-C18:1) | 1-octadec-11-enoyl-sn-glycerol 3-phosphate + H2O -> Glycerol 3-phosphate + H+ + octadecenoate (n-C18:1) | cytosol | 3.1.1.5 | ECMP02101712_RS04360 | -
anteisopentadecanoyl-glycerol-3-phosphate O-acyltransferase | fa4coa,Anteiso-C15:0 CoA Anteisopentadecanoyl-CoA + Glycerol 3-phosphate + H+ -> 1-anteisopentadecanoyl-sn-glycerol 3-phosphate (12-methyl-tetradecanoyl, anteiso-C15) + CoA | cytosol | 2.3.1.15 | (WP_001272796.1 or ECMP02101712_RS03290) or (ECMP02101712_RS08175 and ECMP02101712_RS17910) | -
anteisopentadecanoyl-1-acylglycerol-3-phosphate O-acyltransferase | 1-anteisopentadecanoyl-sn-glycerol 3-phosphate (12-methyl-tetradecanoyl, anteiso-C15) + fa4coa,Anteiso-C15:0 CoA Anteisopentadecanoyl-CoA -> CoA + H+ + 1,2-dianteisopentadecanoyl-sn-glycerol 3-phosphate (12-methyl-tetradecanoyl, anteiso-C15) | cytosol | 2.3.1.51 | ECMP02101712_RS08370 or WP_000965712.1 | -
anteisopentadecanoyl-phosphatidate cytidylyltransferase | CTP + H+ + 1,2-dianteisopentadecanoyl-sn-glycerol 3-phosphate (12-methyl-tetradecanoyl, anteiso-C15) -> CDP-1,2-dianteisopentadecanoylglycerol (12-methyl-tetradecanoyl, anteiso-C15) + Diphosphate | cytosol | 2.7.7.41 | ECMP02101712_RS22020 or WP_000922446.1 | -
anteisopentadecanoyl-CDPdiacylglycerolsn-glycerol-3-phosphate 3-phosphatidyltransferase | CDP-1,2-dianteisopentadecanoylglycerol (12-methyl-tetradecanoyl, anteiso-C15) + Glycerol 3-phosphate -> CMP + H+ + Phosphatidylglycerophosphate (12-methyl-tetradecanoyl, anteiso-C15) | cytosol | 2.7.8.5 | WP_001160187.1 or ECMP02101712_RS13770 | -
anteisopentadecanoyl-Phosphatidylglycerophosphate phosphohydrolase | H2O + Phosphatidylglycerophosphate (12-methyl-tetradecanoyl, anteiso-C15) -> Phosphatidylglycerol (12-methyl-tetradecanoyl, anteiso-C15) + phosphate | cytosol | 3.1.3.27 | (WP_001684652.1 or ECMP02101712_RS21165) or (WP_001256538.1 or ECMP02101712_RS16865) | -
anteisopentadecanoyl-CDPdiacylglycerol-serine O-phosphatidyltransferase | CDP-1,2-dianteisopentadecanoylglycerol (12-methyl-tetradecanoyl, anteiso-C15) + L-serine -> CMP + H+ + Phosphatidylserine (12-methyl-tetradecanoyl, anteiso-C15) | cytosol | 2.7.8.8 | ECMP02101712_RS10615 | -
anteisopentadecanoyl-phosphatidylserine decarboxylase | H+ + Phosphatidylserine (12-methyl-tetradecanoyl, anteiso-C15) -> CO2 + Phosphatidylethanolamine (12-methyl-tetradecanoyl, anteiso-C15) | cytosol | 4.1.1.65 | ECMP02101712_RS02725 | -
anteisoheptadecanoyl-glycerol-3-phosphate O-acyltransferase | fa12coa,Anteiso-C17:0 CoA Anteisoheptadecanoyl-CoA + Glycerol 3-phosphate -> 1-anteisoheptadecanoyl-sn-glycerol 3-phosphate (14-methyl-hexadecanoyl, anteiso-C17) + CoA | cytosol | 2.3.1.15 | (WP_001272796.1 or ECMP02101712_RS03290) or (ECMP02101712_RS08175 and ECMP02101712_RS17910) | -
anteisoheptadecanoyl-1-acylglycerol-3-phosphate O-acyltransferase | 1-anteisoheptadecanoyl-sn-glycerol 3-phosphate (14-methyl-hexadecanoyl, anteiso-C17) + fa12coa,Anteiso-C17:0 CoA Anteisoheptadecanoyl-CoA -> CoA + 1,2-dianteisoheptadecanoyl-sn-glycerol 3-phosphate (14-methyl-hexadecanoyl, anteiso-C17) | cytosol | 2.3.1.51 | WP_000965712.1 or ECMP02101712_RS08370 | -
anteisoheptadecanoyl-phosphatidate cytidylyltransferase | CTP + H+ + 1,2-dianteisoheptadecanoyl-sn-glycerol 3-phosphate (14-methyl-hexadecanoyl, anteiso-C17) -> CDP-1,2-dianteisoheptadecanoylglycerol (14-methyl-hexadecanoyl, anteiso-C17) + Diphosphate | cytosol | 2.7.7.41 | ECMP02101712_RS22020 or WP_000922446.1 | -
anteisoheptadecanoyl-CDPdiacylglycerolsn-glycerol-3-phosphate 3-phosphatidyltransferase | CDP-1,2-dianteisoheptadecanoylglycerol (14-methyl-hexadecanoyl, anteiso-C17) + Glycerol 3-phosphate -> CMP + H+ + Phosphatidylglycerophosphate (14-methyl-hexadecanoyl, anteiso-C17) | cytosol | 2.7.8.5 | ECMP02101712_RS13770 or WP_001160187.1 | -
anteisoheptadecanoyl-Phosphatidylglycerophosphate phosphohydrolase | H2O + Phosphatidylglycerophosphate (14-methyl-hexadecanoyl, anteiso-C17) -> Phosphatidylglycerol (14-methyl-hexadecanoyl, anteiso-C17) + phosphate | cytosol | 3.1.3.27 | (ECMP02101712_RS21165 or WP_001684652.1) or (WP_001256538.1 or ECMP02101712_RS16865) | -
anteisoheptadecanoyl-CDPdiacylglycerol-serine O-phosphatidyltransferase | CDP-1,2-dianteisoheptadecanoylglycerol (14-methyl-hexadecanoyl, anteiso-C17) + L-serine -> CMP + H+ + Phosphatidylserine (14-methyl-hexadecanoyl, anteiso-C17) | cytosol | 2.7.8.8 | ECMP02101712_RS10615 | -
anteisoheptadecanoyl-phosphatidylserine decarboxylase | H+ + Phosphatidylserine (14-methyl-hexadecanoyl, anteiso-C17) -> CO2 + Phosphatidylethanolamine (14-methyl-hexadecanoyl, anteiso-C17) | cytosol | 4.1.1.65 | ECMP02101712_RS02725 | -